output_orthofinder_from_IAI1 (PaulineGHG/aucomana): glycogen degradation II
Organism: an organism or community that the file does not name
5 reactions and 5 genes.

- D-glucopyranose + ATP => D-glucopyranose 6-phosphate + ADP + H+ in the cytosol. glucokinase, encoded by EC042_2607.
- α-D-glucopyranose 1-phosphate <=> D-glucopyranose 6-phosphate in the cytosol. phosphoglucomutase, encoded by EC042_0716.
- a glycogen + phosphate => an α-limit dextrin + α-D-glucopyranose 1-phosphate in the cytosol. maltodextrin phosphorylase, encoded by (EC042_3695) or (EC042_3678).
- an α-limit dextrin => a debranched α-limit dextrin in the cytosol. 4-alpha-glucanotransferase (amylomaltase), encoded by EC042_3677.
- a debranched α-limit dextrin + phosphate => α-D-glucopyranose 1-phosphate in the cytosol. maltodextrin phosphorylase, encoded by (EC042_3695) or (EC042_3678).

Genes: EC042_2607, EC042_3695, EC042_3678, EC042_0716, EC042_3677